# Cardiolipin Biosynthesis CL(i-13:0/i-14:0/i-21:0/i-15:0) (SMP0057817, PW058742)

Organism: Homo sapiens
Category: Disease

## Summary
Cardiolipin (CL) is an important component of the inner mitochondrial membrane where it constitutes about 20% of the total lipid composition. It is essential for the optimal function of numerous enzymes that are involved in mitochondrial energy metabolism. (Wikipedia) Cardiolipin biosynthesis occurs mainly in the mitochondria, but there also exists an alternative synthesis route for CDP-diacylglycerol that takes place in the endoplasmic reticulum. This second route may supplement this pathway. All membrane-localized enzymes are coloured dark green in the image. First, dihydroxyacetone phosphate (or glycerone phosphate) from glycolysis is used by the cytosolic enzyme glycerol-3-phosphate dehydrogenase [NAD(+)] to synthesize sn-glycerol 3-phosphate. Second, the mitochondrial outer membrane enzyme glycerol-3-phosphate acyltransferase esterifies an acyl-group to the sn-1 position of sn-glycerol 3-phosphate to form 1-acyl-sn-glycerol 3-phosphate (lysophosphatidic acid or LPA). Third, the enzyme 1-acyl-sn-glycerol-3-phosphate acyltransferase converts LPA into phosphatidic acid (PA or 1,2-diacyl-sn-glycerol 3-phosphate) by esterifying an acyl-group to the sn-2 position of the glycerol backbone. PA is then transferred to the inner mitochondrial membrane to continue cardiolipin synthesis. Fourth, magnesium-dependent phosphatidate cytidylyltransferase catalyzes the conversion of PA into CDP-diacylglycerol. Fifth, CDP-diacylglycerol--glycerol-3-phosphate 3-phosphatidyltransferase synthesizes phosphatidylglycerophosphate (PGP). Sixth, phosphatidylglycerophosphatase and protein-tyrosine phosphatase dephosphorylates PGP to form phosphatidylglycerol (PG). Last, cardiolipin synthase catalyzes the synthesis of cardiolipin by transferring a phosphatidyl group from a second CDP-diacylglycerol to PG. It requires a divalent metal cation cofactor. Newly synthesized cardiolipins undergo remodeling, a process carried out by the enzyme tafazzin. A mutated tafazzin gene disrupts this post-synthetic remodeling and causes Barth syndrome (BTHS), an X-linked human disease (PMID: 16973164). BTHS patients seem to lack acyl specificity and consequently, many potential cardiolipin species can exist (PMID: 16226238).

## Reactions
1. NADH + Dihydroxyacetone phosphate + Hydrogen Ion => NAD + Glycerol 3-phosphate; catalysed by Glycerol-3-phosphate dehydrogenase [NAD(+)], cytoplasmic (GPD1)
2. Isotridecanoyl-CoA + Glycerol 3-phosphate => Coenzyme A + LPA(i-13:0/0:0); catalysed by Glycerol-3-phosphate acyltransferase 1, mitochondrial (GPAM)
3. LPA(i-13:0/0:0) + Isotetradecanoyl-CoA => Coenzyme A + PA(i-13:0/i-14:0); catalysed by 1-acyl-sn-glycerol-3-phosphate acyltransferase epsilon (AGPAT5)
4. Cytidine triphosphate + PA(i-13:0/i-14:0) => CDP-DG(i-13:0/i-14:0) + Pyrophosphate; catalysed by Phosphatidate cytidylyltransferase 2 (CDS2); EC 2.7.7.41
5. CDP-DG(i-13:0/i-14:0) + Glycerol 3-phosphate => Cytidine monophosphate + PGP(i-13:0/i-14:0); catalysed by CDP-diacylglycerol--glycerol-3-phosphate 3-phosphatidyltransferase, mitochondrial (PGS1); EC 2.7.8.5
6. Water + PGP(i-13:0/i-14:0) => Phosphate + PG(i-13:0/i-14:0); catalysed by Phosphatidylglycerophosphatase and protein-tyrosine phosphatase 1 (PTPMT1)
7. CDP-DG(i-21:0/i-15:0) + PG(i-13:0/i-14:0) => Cytidine monophosphate + CL(i-13:0/i-14:0/i-21:0/i-15:0); catalysed by Cardiolipin synthase (CRLS1)

## Linked pathways
Glycolysis via Dihydroxyacetone phosphate

## Proteins
Phosphatidate cytidylyltransferase 2 (CDS2, O95674); Cardiolipin synthase (CRLS1, Q9UJA2); CDP-diacylglycerol--glycerol-3-phosphate 3-phosphatidyltransferase, mitochondrial (PGS1, Q32NB8); Glycerol-3-phosphate acyltransferase 1, mitochondrial (GPAM, Q9HCL2); Glycerol-3-phosphate dehydrogenase [NAD(+)], cytoplasmic (GPD1, P21695); Phosphatidylglycerophosphatase and protein-tyrosine phosphatase 1 (PTPMT1, Q8WUK0); 1-acyl-sn-glycerol-3-phosphate acyltransferase epsilon (AGPAT5, Q9NUQ2)

## Metabolites
CDP-DG(i-13:0/i-14:0); CDP-DG(i-21:0/i-15:0); CL(i-13:0/i-14:0/i-21:0/i-15:0); Coenzyme A; Cytidine monophosphate; Cytidine triphosphate; Dihydroxyacetone phosphate; Glycerol 3-phosphate; Hydrogen Ion; Isotetradecanoyl-CoA; Isotridecanoyl-CoA; LPA(i-13:0/0:0); NAD; NADH; PA(i-13:0/i-14:0); PG(i-13:0/i-14:0); PGP(i-13:0/i-14:0); Phosphate; Pyrophosphate; Water

## References
PMID 16678169, PMID 21173190, PMID 22409430, PMID 18238778, PMID 16460752, PMID 24549054, PMID 7772607, PMID 14702039, PMID 17974005